Pathway: Aminoacyl-tRNA biosynthesis - Escherichia coli DH1
KEGG pathway edh00970
Organism: Escherichia coli DH1 (Prokaryotes > Bacteria > Enterobacteria > Escherichia)
Projected from a reference pathway through KEGG orthologs, so not all of it need apply to this organism.
Class: Genetic Information Processing > Translation

[Reactions]
- L-Tyrosine => L-Tyrosyl-tRNA(Tyr). ATP + L-Tyrosine + tRNA(Tyr) <=> AMP + Diphosphate + L-Tyrosyl-tRNA(Tyr) (R02918, EC 6.1.1.1). Catalysed by tyrosyl-tRNA synthetase: EcDH1_2003.
- L-Alanine => L-Alanyl-tRNA. ATP + L-Alanine + tRNA(Ala) <=> AMP + Diphosphate + L-Alanyl-tRNA (R03038, EC 6.1.1.7). Catalysed by alanyl-tRNA synthetase: EcDH1_0992.
- L-Arginine => L-Arginyl-tRNA(Arg). ATP + L-Arginine + tRNA(Arg) <=> AMP + Diphosphate + L-Arginyl-tRNA(Arg) (R03646, EC 6.1.1.19). Catalysed by arginyl-tRNA synthetase: EcDH1_1764.
- L-Asparagine => L-Asparaginyl-tRNA(Asn). ATP + L-Asparagine + tRNA(Asn) <=> AMP + Diphosphate + L-Asparaginyl-tRNA(Asn) (R03648, EC 6.1.1.22). Catalysed by asparaginyl-tRNA synthetase: EcDH1_2713.
- L-Cysteine => L-Cysteinyl-tRNA(Cys). ATP + L-Cysteine + tRNA(Cys) <=> AMP + Diphosphate + L-Cysteinyl-tRNA(Cys) (R03650, EC 6.1.1.16). Catalysed by cysteinyl-tRNA synthetase: EcDH1_3087.
- L-Glutamine => Glutaminyl-tRNA. ATP + L-Glutamine + tRNA(Gln) <=> AMP + Diphosphate + Glutaminyl-tRNA (R03652, EC 6.1.1.18). Catalysed by glutaminyl-tRNA synthetase: EcDH1_2957.
- Glycine => Glycyl-tRNA(Gly). ATP + Glycine + tRNA(Gly) <=> AMP + Diphosphate + Glycyl-tRNA(Gly) (R03654, EC 6.1.1.14). Catalysed by glycyl-tRNA synthetase alpha chain: EcDH1_0151; glycyl-tRNA synthetase beta chain: EcDH1_0152.
- L-Histidine => L-Histidyl-tRNA(His). ATP + L-Histidine + tRNA(His) <=> AMP + Diphosphate + L-Histidyl-tRNA(His) (R03655, EC 6.1.1.21). Catalysed by histidyl-tRNA synthetase: EcDH1_1154.
- L-Isoleucine => L-Isoleucyl-tRNA(Ile). ATP + L-Isoleucine + tRNA(Ile) <=> AMP + Diphosphate + L-Isoleucyl-tRNA(Ile) (R03656, EC 6.1.1.5). Catalysed by isoleucyl-tRNA synthetase: EcDH1_3573.
- L-Leucine => L-Leucyl-tRNA. ATP + L-Leucine + tRNA(Leu) <=> AMP + Diphosphate + L-Leucyl-tRNA (R03657, EC 6.1.1.4). Catalysed by leucyl-tRNA synthetase: EcDH1_2984.
- L-Lysine => L-Lysyl-tRNA. ATP + L-Lysine + tRNA(Lys) <=> AMP + Diphosphate + L-Lysyl-tRNA (R03658, EC 6.1.1.6). Catalysed by lysyl-tRNA synthetase, class II: EcDH1_0802, EcDH1_3862.
- L-Methionine => L-Methionyl-tRNA. ATP + L-Methionine + tRNA(Met) <=> AMP + Diphosphate + L-Methionyl-tRNA (R03659, EC 6.1.1.10). Catalysed by methionyl-tRNA synthetase: EcDH1_1543.
- L-Methionyl-tRNA + 10-Formyltetrahydrofolate <=> Tetrahydrofolate + N-Formylmethionyl-tRNA (R03940, EC 2.1.2.9). Catalysed by methionyl-tRNA formyltransferase: EcDH1_0426.
- L-Phenylalanine => L-Phenylalanyl-tRNA(Phe). ATP + L-Phenylalanine + tRNA(Phe) <=> AMP + Diphosphate + L-Phenylalanyl-tRNA(Phe) (R03660, EC 6.1.1.20). Catalysed by phenylalanyl-tRNA synthetase alpha chain: EcDH1_1928; phenylalanyl-tRNA synthetase beta chain: EcDH1_1929.
- L-Proline => L-Prolyl-tRNA(Pro). ATP + L-Proline + tRNA(Pro) <=> AMP + Diphosphate + L-Prolyl-tRNA(Pro) (R03661, EC 6.1.1.15). Catalysed by prolyl-tRNA synthetase: EcDH1_3408.
- L-Serine => L-Seryl-tRNA(Ser). ATP + L-Serine + tRNA(Ser) <=> AMP + Diphosphate + L-Seryl-tRNA(Ser) (R03662, EC 6.1.1.11). Catalysed by seryl-tRNA synthetase: EcDH1_2750.
- L-Threonine => L-Threonyl-tRNA(Thr). ATP + L-Threonine + tRNA(Thr) <=> AMP + Diphosphate + L-Threonyl-tRNA(Thr) (R03663, EC 6.1.1.3). Catalysed by threonyl-tRNA synthetase: EcDH1_1923.
- L-Tryptophan => L-Tryptophanyl-tRNA(Trp). ATP + L-Tryptophan + tRNA(Trp) <=> AMP + Diphosphate + L-Tryptophanyl-tRNA(Trp) (R03664, EC 6.1.1.2). Catalysed by tryptophanyl-tRNA synthetase: EcDH1_0329.
- L-Valine => L-Valyl-tRNA(Val). ATP + L-Valine + tRNA(Val) <=> AMP + Diphosphate + L-Valyl-tRNA(Val) (R03665, EC 6.1.1.9). Catalysed by valyl-tRNA synthetase: EcDH1_3739.
- L-Aspartate => L-Aspartyl-tRNA(Asp). tRNA(Asp) + L-Aspartate + ATP <=> L-Aspartyl-tRNA(Asp) + Diphosphate + AMP (R05577, EC 6.1.1.12). Catalysed by aspartyl-tRNA synthetase: EcDH1_1774.
- L-Glutamate => L-Glutamyl-tRNA(Glu). tRNA(Glu) + L-Glutamate + ATP <=> L-Glutamyl-tRNA(Glu) + Diphosphate + AMP (R05578, EC 6.1.1.17). Catalysed by glutamyl-tRNA synthetase: EcDH1_1259.
- L-Serine => L-Seryl-tRNA(Sec). ATP + L-Serine + tRNA(Sec) <=> AMP + Diphosphate + L-Seryl-tRNA(Sec) (R08218, EC 6.1.1.11). Catalysed by seryl-tRNA synthetase: EcDH1_2750.
- L-Seryl-tRNA(Sec) => L-Selenocysteinyl-tRNA(Sec). L-Seryl-tRNA(Sec) + Selenophosphoric acid <=> L-Selenocysteinyl-tRNA(Sec) + Orthophosphate (R08219, EC 2.9.1.1). Catalysed by L-seryl-tRNA(Ser) seleniumtransferase: EcDH1_0117.

[Other genes on the map]
- EcDH1_R0035: tRNA-Ala [K14218]
- EcDH1_R0036: tRNA-Ala [K14218]
- EcDH1_R0005: tRNA-Ala [K14218]
- EcDH1_R0101: tRNA-Ala [K14218]
- EcDH1_R0076: tRNA-Ala [K14218]
- EcDH1_R0037: tRNA-Arg [K14219]
- EcDH1_R0021: tRNA-Arg [K14219]
- EcDH1_R0023: tRNA-Arg [K14219]
- EcDH1_R0022: tRNA-Arg [K14219]
- EcDH1_R0024: tRNA-Arg [K14219]
- EcDH1_R0107: tRNA-Arg [K14219]
- EcDH1_R0067: tRNA-Arg [K14219]
- EcDH1_R0039: tRNA-Asn [K14220]
- EcDH1_R0041: tRNA-Asn [K14220]
- EcDH1_R0042: tRNA-Asn [K14220]
- EcDH1_R0040: tRNA-Asn [K14220]
- EcDH1_R0072: tRNA-Asp [K14221]
- EcDH1_R0109: tRNA-Asp [K14221]
- EcDH1_R0073: tRNA-Asp [K14221]
- EcDH1_R0045: tRNA-Cys [K14222]
- EcDH1_R0066: tRNA-Gln [K14223]
- EcDH1_R0114: tRNA-Gln [K14223]
- EcDH1_R0063: tRNA-Gln [K14223]
- EcDH1_R0064: tRNA-Gln [K14223]
- EcDH1_R0028: tRNA-Glu [K14224]
- EcDH1_R0089: tRNA-Glu [K14224]
- EcDH1_R0112: tRNA-Glu [K14224]
- EcDH1_R0097: tRNA-Glu [K14224]
- EcDH1_R0016: tRNA-Gly [K14225]
- EcDH1_R0092: tRNA-Gly [K14225]
- EcDH1_R0044: tRNA-Gly [K14225]
- EcDH1_R0084: tRNA-Gly [K14225]
- EcDH1_R0083: tRNA-Gly [K14225]
- EcDH1_R0085: tRNA-Gly [K14225]
- EcDH1_R0106: tRNA-His [K14226]
- EcDH1_R0004: tRNA-Ile [K14227]
- EcDH1_R0077: tRNA-Ile [K14227]
- EcDH1_R0102: tRNA-Ile [K14227]
- EcDH1_R0062: tRNA-Leu [K14228]
- EcDH1_R0010: tRNA-Leu [K14228]
- EcDH1_R0082: tRNA-Leu [K14228]
- EcDH1_R0046: tRNA-Leu [K14228]
- EcDH1_R0079: tRNA-Leu [K14228]
- EcDH1_R0081: tRNA-Leu [K14228]
- EcDH1_R0105: tRNA-Leu [K14228]
- EcDH1_R0080: tRNA-Leu [K14228]
- EcDH1_R0031: tRNA-Lys [K14229]
- EcDH1_R0060: tRNA-Lys [K14229]
- EcDH1_R0058: tRNA-Lys [K14229]
- EcDH1_R0054: tRNA-Lys [K14229]
- EcDH1_R0055: tRNA-Lys [K14229]
- EcDH1_R0056: tRNA-Lys [K14229]
- EcDH1_R0017: tRNA-Met [K14230]
- EcDH1_R0019: tRNA-Met [K14230]
- EcDH1_R0018: tRNA-Met [K14230]
- EcDH1_R0011: tRNA-Met [K14230]
- EcDH1_R0061: tRNA-Met [K14230]
- EcDH1_R0065: tRNA-Met [K14230]
- EcDH1_R0013: tRNA-Met [K14230]
- EcDH1_R0025: tRNA-Met [K14230]
- EcDH1_R0014: tRNA-Phe [K14231]
- EcDH1_R0086: tRNA-Phe [K14231]
- EcDH1_R0038: tRNA-Pro [K14232]
- EcDH1_R0002: tRNA-Pro [K14232]
- EcDH1_R0104: tRNA-Pro [K14232]
- EcDH1_R0052: tRNA-Ser [K14233]
- EcDH1_R0020: tRNA-Ser [K14233]
- EcDH1_R0051: tRNA-Ser [K14233]
- EcDH1_R0053: tRNA-Ser [K14233]
- EcDH1_R0043: tRNA-Ser [K14233]
- EcDH1_R0008: tRNA-Thr [K14234]
- EcDH1_R0091: tRNA-Thr [K14234]
- EcDH1_R0094: tRNA-Thr [K14234]
- EcDH1_R0071: tRNA-Thr [K14234]
- EcDH1_R0070: tRNA-Thr [K14234]
- EcDH1_R0108: tRNA-Trp [K14235]
- EcDH1_R0093: tRNA-Tyr [K14236]
- EcDH1_R0049: tRNA-Tyr [K14236]
- EcDH1_R0050: tRNA-Tyr [K14236]
- EcDH1_R0032: tRNA-Val [K14237]
- EcDH1_R0034: tRNA-Val [K14237]
- EcDH1_R0059: tRNA-Val [K14237]
- EcDH1_R0057: tRNA-Val [K14237]
- EcDH1_R0033: tRNA-Val [K14237]
- EcDH1_R0048: tRNA-Val [K14237]
- EcDH1_R0047: tRNA-Val [K14237]
- EcDH1_R0001: tRNA-Sec [K14238]
